One subsystem of BiGGr 562_14013, a genome-scale metabolic model of Escherichia coli (genome 562.14013): 128 reactions and 83 genes.
The model file names no subsystems; reactions are grouped by the subsystem or pathway that their identifiers have in BiGG, VMH, KEGG or MetaCyc, so a group may be only a fragment of its pathway.

reaction | equation | compartment | EC | gene rule | PMID
Ap5A hydrolase | P(1),P(5)-bis(5'-adenosyl) pentaphosphate(5-) + water -> ADP(3-) + ATP(4-) + 2 hydron | cytosol | 3.6.1.61 | OPABBGCH_03751 | -
nucleoside-diphosphate kinase (ATP:dGDP) | ATP(4-) + dGDP(3-) <-> ADP(3-) + dGTP(4-) | cytosol | 2.7.4.6 | OPABBGCH_03312 or OPABBGCH_01092 | -
nucleoside-diphosphate kinase (ATP:dUDP) | ATP(4-) + dUDP(3-) <-> ADP(3-) + dUTP(4-) | cytosol | 2.7.4.6 | OPABBGCH_03312 or OPABBGCH_01092 | -
nucleoside-diphosphate kinase (ATP:dADP) | ATP(4-) + dADP(3-) <-> ADP(3-) + dATP(4-) | cytosol | 2.7.4.6 | OPABBGCH_03312 or OPABBGCH_01092 | -
adentylate kinase (ITP) | adenosine 5'-monophosphate(2-) + ITP(4-) <-> ADP(3-) + IDP(3-) | cytosol | - | OPABBGCH_03312 | -
UMP kinase | ATP(4-) + uridine 5'-monophosphate(2-) <-> ADP(3-) + UDP(3-) | cytosol | 2.7.4.14, 2.7.4.22, 2.7.4.4 | OPABBGCH_02818 or OPABBGCH_03630 | -
nucleoside-diphosphate kinase (ATP:dCDP) | ATP(4-) + dCDP(3-) <-> ADP(3-) + dCTP(4-) | cytosol | 2.7.4.6 | OPABBGCH_03312 or OPABBGCH_01092 | -
adenylate kinase | adenosine 5'-monophosphate(2-) + ATP(4-) <-> 2 ADP(3-) | cytosol | 2.7.4.3 | OPABBGCH_03312 | -
nucleoside-diphosphate kinase (ATP:UDP) | ATP(4-) + UDP(3-) <-> ADP(3-) + UTP(4-) | cytosol | 2.7.4.6 | OPABBGCH_03312 or OPABBGCH_01092 | -
nucleoside-diphosphate kinase (ATP:CDP) | ATP(4-) + CDP(3-) <-> ADP(3-) + CTP(4-) | cytosol | 2.7.4.6 | OPABBGCH_01092 or OPABBGCH_03312 | -
nucleoside-diphosphate kinase (ATP:dTDP) | ATP(4-) + dTDP(3-) <-> ADP(3-) + dTTP(4-) | cytosol | 2.7.4.6 | OPABBGCH_03312 or OPABBGCH_01092 | -
deoxyguanylate kinase (dGMP:ATP) | ATP(4-) + 2'-deoxyguanosine 5'-monophosphate(2-) <-> ADP(3-) + dGDP(3-) | cytosol | 2.7.4.12, 2.7.4.13, 2.7.4.8 | OPABBGCH_04614 | -
dTMP kinase | ATP(4-) + dTMP(2-) <-> ADP(3-) + dTDP(3-) | cytosol | 2.7.4.12, 2.7.4.13, 2.7.4.9 | OPABBGCH_02633 | -
nucleoside-diphosphate kinase (ATP:GDP) | ATP(4-) + GDP(3-) <-> ADP(3-) + GTP(4-) | cytosol | 2.7.4.6 | OPABBGCH_03312 or OPABBGCH_01092 | -
adentylate kinase (GTP) | adenosine 5'-monophosphate(2-) + GTP(4-) <-> ADP(3-) + GDP(3-) | cytosol | 2.7.4.10, 2.7.4.4 | OPABBGCH_03312 | -
cytidylate kinase (CMP) | ATP(4-) + cytidine 5'-monophosphate(2-) <-> ADP(3-) + CDP(3-) | cytosol | 2.7.4.14, 2.7.4.25 | OPABBGCH_02818 | -
cytidylate kinase (dCMP) | ATP(4-) + 2'-deoxycytosine 5'-monophosphate(2-) <-> ADP(3-) + dCDP(3-) | cytosol | 2.7.4.13, 2.7.4.14, 2.7.4.25 | OPABBGCH_02818 | -
guanylate kinase (GMP:ATP) | ATP(4-) + guanosine 5'-monophosphate(2-) <-> ADP(3-) + GDP(3-) | cytosol | 2.7.4.8 | OPABBGCH_04614 | -
deoxyadenylate kinase | ATP(4-) + 2'-deoxyadenosine 5'-monophosphate(2-) <-> ADP(3-) + dADP(3-) | cytosol | 2.7.4.11, 2.7.4.13, 2.7.4.3 | OPABBGCH_03312 | -
nucleoside-diphosphatase (GDP) | GDP(3-) + water -> guanosine 5'-monophosphate(2-) + hydron + hydrogenphosphate | cytosol | 3.6.1.42, 3.6.1.5, 3.6.1.6 | OPABBGCH_02579 or OPABBGCH_04645 | -
5'-nucleotidase (GMP) | guanosine 5'-monophosphate(2-) + water -> guanosine + hydrogenphosphate | cytosol | 3.1.3.5 | OPABBGCH_00840 or OPABBGCH_00121 or OPABBGCH_03149 | -
purine-nucleoside phosphorylase (Guanosine) | guanosine + hydrogenphosphate <-> guanine + alpha-D-ribose 1-phosphate(2-) | cytosol | 2.4.2.1, 2.4.2.15 | OPABBGCH_01200 or OPABBGCH_03822 | -
guanine phosphoribosyltransferase | guanine + 5-O-phosphonato-alpha-D-ribofuranosyl diphosphate(5-) -> guanosine 5'-monophosphate(2-) + diphosphate(3-) | cytosol | 2.4.2.22, 2.4.2.7, 2.4.2.8 | OPABBGCH_03678 or OPABBGCH_03540 | -
nicotinate-nucleotide adenylyltransferase | ATP(4-) + hydron + nicotinate D-ribonucleotide(2-) <-> deamido-NAD(2-) + diphosphate(3-) | cytosol | 2.7.7.1, 2.7.7.18 | OPABBGCH_03173 | -
purine-nucleoside phosphorylase (Deoxyguanosine) | 2'-deoxyguanosine + hydrogenphosphate <-> 2-deoxy-alpha-D-ribose 1-phosphate(2-) + guanine | cytosol | 2.4.2.1, 2.4.2.4 | OPABBGCH_01200 or OPABBGCH_03822 | -
thymidine phosphorylase | hydrogenphosphate + thymidine <-> 2-deoxy-alpha-D-ribose 1-phosphate(2-) + thymine | cytosol | 2.4.2.2, 2.4.2.4 | OPABBGCH_03824 | -
purine-nucleoside phosphorylase (Deoxyinosine) | 2'-deoxyinosine + hydrogenphosphate <-> 2-deoxy-alpha-D-ribose 1-phosphate(2-) + hypoxanthine | cytosol | 2.4.2.1, 2.4.2.4 | OPABBGCH_03822 or OPABBGCH_01200 | -
hypoxanthine phosphoribosyltransferase (Hypoxanthine) | hypoxanthine + 5-O-phosphonato-alpha-D-ribofuranosyl diphosphate(5-) -> IMP(2-) + diphosphate(3-) | cytosol | 2.4.2.8 | OPABBGCH_03540 or OPABBGCH_03678 | -
5'-nucleotidase (IMP) | water + IMP(2-) -> inosine + hydrogenphosphate | cytosol | 3.1.3.5, 3.1.3.99 | OPABBGCH_00840 or OPABBGCH_00121 | -
purine-nucleoside phosphorylase (Inosine) | inosine + hydrogenphosphate <-> hypoxanthine + alpha-D-ribose 1-phosphate(2-) | cytosol | 2.4.2.1, 2.4.2.15 | OPABBGCH_01200 or OPABBGCH_03822 | -
hypoxanthine dehydrogenase | water + hypoxanthine + NAD(1-) -> hydron + NADH(2-) + 7H-xanthine | cytosol | 1.17.1.4 | OPABBGCH_00695 and OPABBGCH_00694 and OPABBGCH_00693 | -
Adenosine deaminase | adenosine + water + hydron -> inosine + ammonium | cytosol | 3.5.4.4 | OPABBGCH_01997 | -
insosine kinase | ATP(4-) + inosine -> ADP(3-) + hydron + IMP(2-) | cytosol | 2.7.1.73 | OPABBGCH_03309 | -
Deoxyadenosine deaminase | 2'-deoxyadenosine + water + hydron -> 2'-deoxyinosine + ammonium | cytosol | 3.5.4.4 | OPABBGCH_01997 | -
cytidine deaminase | cytidine + water + hydron -> ammonium + uridine | cytosol | 3.5.4.5 | OPABBGCH_01451 | -
pyrimidine-nucleoside phosphorylase (uracil) | hydrogenphosphate + uridine <-> alpha-D-ribose 1-phosphate(2-) + uracil | cytosol | 2.4.2.2, 2.4.2.3 | OPABBGCH_04435 | -
purine-nucleoside phosphorylase (Adenosine) | adenosine + hydrogenphosphate <-> adenine + alpha-D-ribose 1-phosphate(2-) | cytosol | 2.4.2.1 | OPABBGCH_03822 | -
adenine phosphoribosyltransferase | adenine + 5-O-phosphonato-alpha-D-ribofuranosyl diphosphate(5-) -> adenosine 5'-monophosphate(2-) + diphosphate(3-) | cytosol | 2.4.2.7, 2.4.2.8 | OPABBGCH_03317 | -
5'-nucleotidase (AMP) | adenosine 5'-monophosphate(2-) + water -> adenosine + hydrogenphosphate | cytosol | 3.1.3.5 | OPABBGCH_00840 or OPABBGCH_00121 or OPABBGCH_03149 | -
adenosine kinase | adenosine + ATP(4-) -> ADP(3-) + adenosine 5'-monophosphate(2-) + hydron | cytosol | 2.7.1.20, 2.7.1.74 | OPABBGCH_03312 | -
AMP nucleosidase | adenosine 5'-monophosphate(2-) + water -> adenine + D-ribofuranose 5-phosphate(2-) | cytosol | 3.2.2.4 | OPABBGCH_01630 | -
adenine deaminase | adenine + water + hydron -> hypoxanthine + ammonium | cytosol | 3.5.4.2 | GAP | -
deoxycytidine deaminase | 2'-deoxycytidine + water + hydron -> 2'-deoxyuridine + ammonium | cytosol | 3.5.4.5 | OPABBGCH_01451 | -
deoxyuridine kinase (ATP:Deoxyuridine) | ATP(4-) + 2'-deoxyuridine -> ADP(3-) + dUMP(2-) + hydron | cytosol | 2.7.1.145, 2.7.1.21 | OPABBGCH_02491 | -
thymidylate synthase | dUMP(2-) + (6R)-5,10-methylenetetrahydrofolate(2-) -> dihydrofolate(2-) + dTMP(2-) | cytosol | 2.1.1.45 | OPABBGCH_00754 | -
5'-nucleotidase (dTMP) | dTMP(2-) + water -> hydrogenphosphate + thymidine | cytosol | 3.1.3.35, 3.1.3.5, 3.1.3.89 | OPABBGCH_00840 or OPABBGCH_03833 or OPABBGCH_01303 | -
thymidine kinase (ATP:thymidine) | ATP(4-) + thymidine -> ADP(3-) + dTMP(2-) + hydron | cytosol | 2.7.1.145, 2.7.1.21 | OPABBGCH_02491 | -
dCTP deaminase | dCTP(4-) + water + hydron -> dUTP(4-) + ammonium | cytosol | 3.5.4.13 | OPABBGCH_01523 | -
dUTP diphosphatase | dUTP(4-) + water -> dUMP(2-) + hydron + diphosphate(3-) | cytosol | 3.6.1.-, 3.6.1.23, 3.6.1.9 | OPABBGCH_04622 or OPABBGCH_01341 | -
5'-nucleotidase (dUMP) | dUMP(2-) + water -> 2'-deoxyuridine + hydrogenphosphate | cytosol | 3.1.3.5, 3.1.3.89 | OPABBGCH_00840 or OPABBGCH_03833 or OPABBGCH_01303 | -
Cytosine deaminase | cytosine + water + hydron -> ammonium + uracil | cytosol | 3.5.4.1 | OPABBGCH_03446 | -
uracil phosphoribosyltransferase | 5-O-phosphonato-alpha-D-ribofuranosyl diphosphate(5-) + uracil -> diphosphate(3-) + uridine 5'-monophosphate(2-) | cytosol | 2.4.2.9 | OPABBGCH_01116 | -
5'-nucleotidase (UMP) | water + uridine 5'-monophosphate(2-) -> hydrogenphosphate + uridine | cytosol | 3.1.3.5 | OPABBGCH_00840 or OPABBGCH_03833 or OPABBGCH_03149 | -
uridine kinase (GTP:Uridine) | GTP(4-) + uridine -> GDP(3-) + hydron + uridine 5'-monophosphate(2-) | cytosol | 2.7.1.48 | OPABBGCH_01522 | -
Pyruvate Kinase (Anaerobic, GTP forming) | GDP(3-) + hydron + phosphonatoenolpyruvate -> GTP(4-) + pyruvate | cytosol | 2.7.1.40 | OPABBGCH_01766 | -
Nucleoside triphosphate tripolyhydrolase | GTP(4-) + water -> guanosine + triphosphate(4-) | cytosol | - | OPABBGCH_03639 | -
guanosine kinase | ATP(4-) + guanosine -> ADP(3-) + guanosine 5'-monophosphate(2-) + hydron | cytosol | 2.7.1.73 | OPABBGCH_03309 | -
dihydrouracil dehydrogenase (NAD) | 5,6-dihydrouracil + NAD(1-) <-> hydron + NADH(2-) + uracil | cytosol | 1.3.1.1 | OPABBGCH_01447 and OPABBGCH_01448 | -
3-aminoacrylate hydrolase | (Z)-3-aminoacrylate + water + hydron -> 3-oxopropanoate + ammonium | cytosol | 3.5.1.- | OPABBGCH_02720 | -
malonic semialdehyde reductase | hydron + 3-oxopropanoate + NADPH(4-) -> 3-hydroxypropionate + NADP(3-) | cytosol | 1.1.1.-, 1.1.1.298 | OPABBGCH_02721 or OPABBGCH_02097 | -
Pyruvate Kinase (Anaerobic, CTP forming) | CDP(3-) + hydron + phosphonatoenolpyruvate -> CTP(4-) + pyruvate | cytosol | 2.7.1.40 | OPABBGCH_01766 | -
Nucleoside triphosphate pyrophosphorylase (ctp) | CTP(4-) + water -> cytidine 5'-monophosphate(2-) + hydron + diphosphate(3-) | cytosol | 3.6.1.65, 3.6.1.8, 3.6.1.9 | OPABBGCH_01854 or OPABBGCH_00799 | -
5'-nucleotidase (CMP) | cytidine 5'-monophosphate(2-) + water -> cytidine + hydrogenphosphate | cytosol | 3.1.3.5, 3.1.3.91 | OPABBGCH_00840 or OPABBGCH_03149 | -
cytidine kinase (ATP) | ATP(4-) + cytidine -> ADP(3-) + cytidine 5'-monophosphate(2-) + hydron | cytosol | 2.7.1.213, 2.7.1.48 | OPABBGCH_01522 | -
CMP nucleosidase | cytidine 5'-monophosphate(2-) + water -> cytosine + D-ribofuranose 5-phosphate(2-) | cytosol | 3.2.2.10 | - | -
Ap4A synthetase | 2 ATP(4-) + hydron -> P(1),P(4)-bis(5'-adenosyl) tetraphosphate(4-) + diphosphate(3-) | cytosol | 2.7.7 | OPABBGCH_04124 | -
Ap4A hydrolase | P(1),P(4)-bis(5'-adenosyl) tetraphosphate(4-) + water -> 2 ADP(3-) + 2 hydron | cytosol | 3.6.1.41 | OPABBGCH_03751 | -
Pyruvate Kinase (Anaerobic, UTP forming) | hydron + phosphonatoenolpyruvate + UDP(3-) -> pyruvate + UTP(4-) | cytosol | 2.7.1.40 | OPABBGCH_01766 | -
Nucleoside triphosphate pyrophosphorylase (utp) | water + UTP(4-) -> hydron + diphosphate(3-) + uridine 5'-monophosphate(2-) | cytosol | 3.6.1.8, 3.6.1.9 | OPABBGCH_00799 or OPABBGCH_00261 | -
Pyruvate Kinase (Anaerobic, dTTP forming) | dTDP(3-) + hydron + phosphonatoenolpyruvate -> dTTP(4-) + pyruvate | cytosol | - | OPABBGCH_01766 | -
Nucleoside triphosphate pyrophosphorylase (dttp) | dTTP(4-) + water -> dTMP(2-) + hydron + diphosphate(3-) | cytosol | 3.6.1.19, 3.6.1.9 | OPABBGCH_00799 or OPABBGCH_01341 or OPABBGCH_00261 | -
pyrimidine oxygenase | hydron + NADH(2-) + dioxygen + uracil -> NAD(1-) + ureidoperacrylic acid | cytosol | - | OPABBGCH_02722 and OPABBGCH_02717 | -
xanthine dehydrogenase | water + NAD(1-) + 7H-xanthine -> hydron + NADH(2-) + 7H-purine-2,6,8-triol | cytosol | 1.17.1.4 | OPABBGCH_00695 and OPABBGCH_00694 and OPABBGCH_00693 | -
dATP amine hydrolysis (spontaneous) | dATP(4-) + water + hydron -> dITP(4-) + ammonium | cytosol | - | none (spontaneous) | -
Nucleoside triphosphate pyrophosphorylase (ditp) | dITP(4-) + water -> 2'-deoxyinosine 5'-phosphate(2-) + hydron + diphosphate(3-) | cytosol | 3.6.1.-, 3.6.1.66 | OPABBGCH_00610 | -
5'-nucleotidase (dIMP) | 2'-deoxyinosine 5'-phosphate(2-) + water -> 2'-deoxyinosine + hydrogenphosphate | cytosol | - | OPABBGCH_00840 or OPABBGCH_01303 or OPABBGCH_00121 | -
ATP amine hydrolysis (spontaneous) | ATP(4-) + water + hydron -> ITP(4-) + ammonium | cytosol | 3.5.4.17, 3.5.4.18 | none (spontaneous) | -
nucleoside-triphosphatase (ITP) | water + ITP(4-) -> hydron + IDP(3-) + hydrogenphosphate | cytosol | 3.6.1, 3.6.1.5 | OPABBGCH_04090 or OPABBGCH_03807 | -
GTP amine hydrolysis (spontaneous) | GTP(4-) + water + hydron -> ammonium + XTP(4-) | cytosol | - | none (spontaneous) | -
nucleoside-triphosphatase (XTP) | water + XTP(4-) -> hydron + hydrogenphosphate + XDP(3-) | cytosol | 3.6.1 | OPABBGCH_03807 | -
carbamate deaminase | carbamate + 2 hydron -> carbon dioxide + ammonium | cytosol | 3.5.1.110, 4.2.1.104 | none (spontaneous) | -
nucleoside-triphosphatase (dITP) | dITP(4-) + water -> 2'-deoxyinosine 5'-diphosphate(3-) + hydron + hydrogenphosphate | cytosol | - | OPABBGCH_03807 | -
peroxyaminoacrylate reductase | NADH(2-) + (Z)-3-aminoperacrylic acid -> (Z)-3-aminoacrylate + water + NAD(1-) | cytosol | - | OPABBGCH_02719 | -
peroxyureidoacrylate hydrolase | water + ureidoperacrylic acid -> carbamate + hydron + (Z)-3-aminoperacrylic acid | cytosol | 3.5.1.110 | OPABBGCH_02718 | -
nucleoside-triphosphatase (CTP) | CTP(4-) + water -> CDP(3-) + hydron + hydrogenphosphate | cytosol | 3.6.1.15, 3.6.1.5 | OPABBGCH_04090 | -
nucleoside-diphosphatase (CDP) | CDP(3-) + water -> cytidine 5'-monophosphate(2-) + hydron + hydrogenphosphate | cytosol | 3.6.1.5, 3.6.1.6 | OPABBGCH_04645 | -
nucleoside-triphosphatase (GTP) | GTP(4-) + water -> GDP(3-) + hydron + hydrogenphosphate | cytosol | 3.6.1.15, 3.6.1.5, 3.6.5.1 | OPABBGCH_04090 or OPABBGCH_03856 or OPABBGCH_00863 or OPABBGCH_00645 or OPABBGCH_01419 or OPABBGCH_04668 or OPABBGCH_04079 | -
diguanylate cyclase | 2 GTP(4-) -> c-di-GMP(2-) + 2 diphosphate(3-) | cytosol | - | OPABBGCH_02311 or OPABBGCH_01829 or OPABBGCH_02100 or OPABBGCH_02702 or OPABBGCH_02164 or (OPABBGCH_01521 and OPABBGCH_03405 and OPABBGCH_01668) | -
purine-nucleoside phosphorylase (Xanthosine) | hydrogenphosphate + xanthosine <-> alpha-D-ribose 1-phosphate(2-) + 7H-xanthine | cytosol | 2.4.2.-, 2.4.2.1 | OPABBGCH_01200 | -
xanthine phosphoribosyltransferase | 5-O-phosphonato-alpha-D-ribofuranosyl diphosphate(5-) + 7H-xanthine -> diphosphate(3-) + 5'-xanthylate(2-) | cytosol | 2.4.2.22, 2.4.2.8 | OPABBGCH_03540 | -
5'-nucleotidase (XMP) | water + 5'-xanthylate(2-) -> hydrogenphosphate + xanthosine | cytosol | 3.1.3.5 | OPABBGCH_00840 | -
Xanthosine hydrolase | water + xanthosine -> D-ribofuranose + 7H-xanthine | cytosol | 3.2.2.1 | OPABBGCH_03770 | -
Inosine hydrolase | water + inosine -> hypoxanthine + D-ribofuranose | cytosol | 3.2.2.1, 3.2.2.2, 3.2.2.8 | OPABBGCH_03770 | -
Nucleoside triphosphate pyrophosphorylase (dctp) | dCTP(4-) + water -> 2'-deoxycytosine 5'-monophosphate(2-) + hydron + diphosphate(3-) | cytosol | 3.6.1.12, 3.6.1.65, 3.6.1.9 | OPABBGCH_01341 or OPABBGCH_00799 or OPABBGCH_01854 | -
5'-nucleotidase (dCMP) | 2'-deoxycytosine 5'-monophosphate(2-) + water -> 2'-deoxycytidine + hydrogenphosphate | cytosol | 3.1.3.5, 3.1.3.89 | OPABBGCH_00840 or OPABBGCH_01303 | -
nucleoside-diphosphatase (UDP) | water + UDP(3-) -> hydron + hydrogenphosphate + uridine 5'-monophosphate(2-) | cytosol | 3.1.3.2, 3.6.1.5, 3.6.1.6 | OPABBGCH_04645 | -
Nucleoside triphosphate pyrophosphorylase (datp) | dATP(4-) + water -> 2'-deoxyadenosine 5'-monophosphate(2-) + hydron + diphosphate(3-) | cytosol | 3.6.1.19, 3.6.1.9 | OPABBGCH_01753 or OPABBGCH_00799 | -
5'-nucleotidase (dAMP) | 2'-deoxyadenosine 5'-monophosphate(2-) + water -> 2'-deoxyadenosine + hydrogenphosphate | cytosol | 3.1.3.5, 3.1.3.89 | OPABBGCH_00840 or OPABBGCH_01303 | -
Nucleoside triphosphate pyrophosphorylase (dgtp) | dGTP(4-) + water -> 2'-deoxyguanosine 5'-monophosphate(2-) + hydron + diphosphate(3-) | cytosol | 3.6.1.-, 3.6.1.19, 3.6.1.9 | OPABBGCH_03702 or OPABBGCH_00799 | -
5'-nucleotidase (dGMP) | 2'-deoxyguanosine 5'-monophosphate(2-) + water -> 2'-deoxyguanosine + hydrogenphosphate | cytosol | 3.1.3.5, 3.1.3.89 | OPABBGCH_00840 or OPABBGCH_01303 or OPABBGCH_00121 | -
Nucleoside triphosphate tripolyhydrolase | dGTP(4-) + water -> 2'-deoxyguanosine + triphosphate(4-) | cytosol | 3.1.5.1 | OPABBGCH_03639 | -
Nucleoside triphosphate pyrophosphorylase (atp) | ATP(4-) + water -> adenosine 5'-monophosphate(2-) + hydron + diphosphate(3-) | cytosol | 3.6.1.8, 3.6.1.9 | OPABBGCH_00799 or OPABBGCH_02823 | -
adenylate cyclase | ATP(4-) -> 3',5'-cyclic AMP(1-) + diphosphate(3-) | cytosol | 4.6.1.1 | OPABBGCH_04460 | -
3',5'-cyclic-nucleotide phosphodiesterase | 3',5'-cyclic AMP(1-) + water -> adenosine 5'-monophosphate(2-) + hydron | cytosol | 3.1.4.17, 3.1.4.53 | OPABBGCH_02165 or OPABBGCH_00504 | -
Gp4G hydrolase | P(1),P(4)-bis(5'-guanosyl) tetraphosphate(4-) + water -> 2 GDP(3-) + 2 hydron | cytosol | - | OPABBGCH_03751 | -
nucleoside-triphosphatase (GTP) (periplasm) | GTP(4-) + water -> GDP(3-) + hydron + hydrogenphosphate | periplasm | 3.6.1.15, 3.6.1.5, 3.6.5.1 | OPABBGCH_02747 | -
5'-nucleotidase (dGMP) | 2'-deoxyguanosine 5'-monophosphate(2-) + water -> 2'-deoxyguanosine + hydrogenphosphate | periplasm | 3.1.3.5, 3.1.3.89 | OPABBGCH_04196 or OPABBGCH_03304 | -
2',3'-cyclic-nucleotide phosphodiesterase (UMP) (periplasm) | 2',3'-cyclic UMP(1-) + water -> 3'-UMP(2-) + hydron | periplasm | 3.1.4.16 | OPABBGCH_03971 | -
3'-nucleotidase (UMP) (periplasm) | 3'-UMP(2-) + water -> hydrogenphosphate + uridine | periplasm | 3.1.3.6 | OPABBGCH_03971 or OPABBGCH_03407 | -
2',3'-cyclic-nucleotide phosphodiesterase (CMP) (periplasm) | 2',3'-cyclic CMP(1-) + water -> 3'-CMP(2-) + hydron | periplasm | 3.1.4.16 | OPABBGCH_03971 | -
3'-nucleotidase (CMP) (periplasm) | 3'-CMP(2-) + water -> cytidine + hydrogenphosphate | periplasm | 3.1.3.6 | OPABBGCH_03971 or OPABBGCH_03407 or OPABBGCH_03407 | -
2',3'-cyclic-nucleotide phosphodiesterase (GMP) (periplasm) | 2',3'-cyclic GMP(1-) + water -> guanosine 3'-monophosphate(2-) + hydron | periplasm | 3.1.4.16 | OPABBGCH_03971 | -
3'-nucleotidase (GMP) (periplasm) | guanosine 3'-monophosphate(2-) + water -> guanosine + hydrogenphosphate | periplasm | 3.1.3.6 | OPABBGCH_03971 or OPABBGCH_03407 | -
5'-nucleotidase (XMP) | water + 5'-xanthylate(2-) -> hydrogenphosphate + xanthosine | periplasm | 3.1.3.5 | OPABBGCH_04196 or OPABBGCH_03304 | -
5'-nucleotidase (dUMP) | dUMP(2-) + water -> 2'-deoxyuridine + hydrogenphosphate | periplasm | 3.1.3.5, 3.1.3.89 | OPABBGCH_03304 or OPABBGCH_04196 | -
5'-nucleotidase (UMP) | water + uridine 5'-monophosphate(2-) -> hydrogenphosphate + uridine | periplasm | 3.1.3.5 | OPABBGCH_04196 or OPABBGCH_03304 or OPABBGCH_03407 | -
5'-nucleotidase (dCMP) | 2'-deoxycytosine 5'-monophosphate(2-) + water -> 2'-deoxycytidine + hydrogenphosphate | periplasm | 3.1.3.5, 3.1.3.89 | OPABBGCH_03304 or OPABBGCH_04196 | -
5'-nucleotidase (CMP) | cytidine 5'-monophosphate(2-) + water -> cytidine + hydrogenphosphate | periplasm | 3.1.3.5, 3.1.3.91 | OPABBGCH_03304 or OPABBGCH_04196 or OPABBGCH_03407 | -
5'-nucleotidase (dTMP) | dTMP(2-) + water -> hydrogenphosphate + thymidine | periplasm | 3.1.3.35, 3.1.3.5, 3.1.3.89 | OPABBGCH_04196 or OPABBGCH_03304 | -
5'-nucleotidase (dAMP) | 2'-deoxyadenosine 5'-monophosphate(2-) + water -> 2'-deoxyadenosine + hydrogenphosphate | periplasm | 3.1.3.5, 3.1.3.89 | OPABBGCH_03304 or OPABBGCH_04196 | -
5'-nucleotidase (AMP) | adenosine 5'-monophosphate(2-) + water -> adenosine + hydrogenphosphate | periplasm | 3.1.3.5 | OPABBGCH_03304 or OPABBGCH_04196 or OPABBGCH_03407 | -
5'-nucleotidase (GMP) | guanosine 5'-monophosphate(2-) + water -> guanosine + hydrogenphosphate | periplasm | 3.1.3.5 | OPABBGCH_03304 or OPABBGCH_04196 or OPABBGCH_03407 | -
5'-nucleotidase (dIMP) (periplasm) | 2'-deoxyinosine 5'-phosphate(2-) + water -> 2'-deoxyinosine + hydrogenphosphate | periplasm | - | OPABBGCH_03304 or OPABBGCH_04196 | -
2',3'-cyclic-nucleotide phosphodiesterase (AMP) (periplasm) | 2',3'-cyclic AMP(1-) + water -> 3'-AMP(2-) + hydron | periplasm | 3.1.4.16 | OPABBGCH_03971 | -
3'-nucleotidase (AMP) (periplasm) | 3'-AMP(2-) + water -> adenosine + hydrogenphosphate | periplasm | 3.1.3.6 | OPABBGCH_03971 or OPABBGCH_03407 | -
5'-nucleotidase (IMP) | water + IMP(2-) -> inosine + hydrogenphosphate | periplasm | 3.1.3.5, 3.1.3.99 | OPABBGCH_03304 or OPABBGCH_04196 | -
3',5'-cyclic-nucleotide phosphodiesterase | 3',5'-cyclic GMP(1-) + water -> guanosine 5'-monophosphate(2-) + hydron | cytosol | 3.1.4.17, 3.1.4.35 | OPABBGCH_02165 | -
linear diguanylate phosphodiesterase | pGpG(3-) + water -> 2 guanosine 5'-monophosphate(2-) + hydron | cytosol | - | OPABBGCH_02361 | -

Subsystem: Nucleotide Salvage Pathway